A KEGG organism pathway
Organism: Desulfoscipio sp. L (Prokaryotes > Bacteria > Clostridia > Desulfoscipio)
Projected from a reference pathway through KEGG orthologs, so not all of it need apply to this organism.
Only part of this genome's gene assignments is listed here.

## Reactions
  dTDP-glucose => dTDP-4-oxo-6-deoxy-D-glucose. dTDP-glucose <=> dTDP-4-oxo-6-deoxy-D-glucose + H2O (R06513, EC 4.2.1.46). Catalysed by dTDP-glucose 4,6-dehydratase: rfbB (ABDB91_19210).
  UDP-glucose <=> UDP-alpha-D-galactose (R00291, EC 5.1.3.2). Catalysed by UDP-glucose 4-epimerase: galE (ABDB91_13175).

Name of this pathway: Biosynthesis of nucleotide sugars - Desulfoscipio sp. L
KEGG pathway desl01250
Class: Pathway map
